R group synthesis in Homo sapiens
Subsystem of Recon3D_Harvey_Used_in_Script_120502 (opencobra/COBRA.papers), a genome-scale metabolic model of Homo sapiens. It holds 6 reactions.

- H2O + Rtotalcoa c => H+ + CoA + Rtotal c in the cytosol. R Group Coenzyme A Ligase, no gene assigned.
- H2O + Rtotal2coa c => H+ + CoA + R total 2 position in the cytosol. R Group Coenzyme A Ligase, no gene assigned.
- H2O + Rtotal3coa c => H+ + CoA + R total 3 position in the cytosol. R Group Coenzyme A Ligase, no gene assigned.
- 2 H+ [mitochondrion] + 2 NADPH [mitochondrion] + 3 FADH2 [mitochondrion] + Timnodonyl coenzyme A [cytosol] => 2 NADP+ [mitochondrion] + 3 FAD [mitochondrion] + 1.25 R group 2 Coenzyme A homo sapiens [cytosol]. R Group Artificial Flux, no gene assigned.
- Rtotal3coa c => Palmitoyl-CoA (n-C16:0CoA) in the cytosol. R Group to Palmitate Conversion, no gene assigned.
- Rtotal3coa c => Palmitoyl-CoA (n-C16:0CoA) in the mitochondrion. R Group to Palmitate Conversion, no gene assigned.